SRR9219983.asm1 (Gibbons-Lab/2021_microbiome_course_data): Reactions with no subsystem
Organism: an organism or community that the file does not name
49 reactions and 43 genes.

1. Aryl alcohol dehydrogenase
   NADH + Phenylacetaldehyde <=> NAD+ + Phenylethyl alcohol  (cytosol)
   Genes: k141_204_11

2. Phosphoadenylyl selenate reductase  thioredoxin
   3'-Phosphoadenylylselenate + Reduced thioredoxin => 2 H+ + Adenosine 3',5'-bisphosphate + Selenite + Oxidized thioredoxin  (cytosol)
   Genes: k141_159_55

3. Phosphomethylpyrimidine synthase
   5-amino-1-(5-phospho-D-ribosyl)imidazole + S-Adenosyl-L-methionine => 4-Amino-2-methyl-5-phosphomethylpyrimidine + Carbon monoxide + 5'-Deoxyadenosine + Formate + H+ + L-Methionine  (cytosol)
   Genes: k141_75_9

4. 4-amino-5-hydroxymethyl-2-methylpyrimidine 5-phosphotransferase (ATP)
   4-Amino-2-methyl-5-phosphomethylpyrimidine + ATP => 2-Methyl-4-amino-5-hydroxymethylpyrimidine diphosphate + ADP + H+  (cytosol)

5. Biomass reaction
   0.000223 10-Formyltetrahydrofolate + 0.513689 L-Alanine + 0.000223 S-Adenosyl-L-methionine + 0.295792 L-Arginine + 0.241055 L-Asparagine + 0.241055 L-Aspartate + 54.1248 ATP + 0.005205 Calcium + 0.005205 Chloride + 0.000576 CoA + 0.0001 Co2+ + 0.133508 CTP + 0.000709 Copper + 0.09158 L-Cysteine + 0.026166 DATP + 0.027017 DCTP + 0.027017 DGTP + 0.026166 DTTP + 0.000223 FAD + 0.006715 Fe2+ + 0.007808 Iron (Fe3+) + 0.26316 L-Glutamine + 0.26316 L-Glutamate + 0.612638 Glycine + 0.215096 GTP + 48.6015 H2O + 0.094738 L-Histidine + 0.290529 L-Isoleucine + 0.195193 Potassium + 0.450531 L-Leucine + 0.343161 L-Lysine + 0.153686 L-Methionine + 0.008675 Magnesium + 0.000223 5,10-Methylenetetrahydrofolate + 0.000691 Manganese + 0.0001 Menaquinol 8 + 0.001831 NAD+ + 0.000447 NADP+ + 0.185265 L-Phenylalanine + 0.221055 L-Proline + 0.000223 Pyridoxal 5'-phosphate + 0.000223 Riboflavin C17H20N4O6 + 0.215792 L-Serine + 0.004338 Sulfate + 0.000223 5,6,7,8-Tetrahydrofolate + 0.000223 Thiamine diphosphate + 0.253687 L-Threonine + 0.056843 L-Tryptophan + 0.137896 L-Tyrosine + 0.1 Undecaprenyl-diphospho-N-acetylmuramoyl-(N-acetylglucosamine)-L-ala-D-glu-meso-2,6-diaminopimeloyl-D-ala-D-ala + 0.144104 UTP + 0.423162 L-Valine + 0.000341 Zinc => 53.95 ADP + 53.95 H+ + 53.9457 Phosphate + 0.773903 Diphosphate  (cytosol)

6. AMP deaminase
   AMP + H2O => IMP + Ammonia  (cytosol)
   Genes: k141_86_29

7. Anthranilate synthase (NH3)
   Chorismate + Ammonia => Anthranilate + H2O + Pyruvate  (cytosol)
   Genes: k141_204_186 and k141_204_187

8. Pyruvate acetaldehydetransferase (decarboxylating)
   2 H+ + Pyruvate + Thiamine diphosphate => 2-(alpha-Hydroxyethyl)thiamine diphosphate + CO2  (cytosol)
   Genes: k141_139_26 and k141_57_35 and k141_57_40

9. 2-aceto-2-hydroxybutanoate synthase
   2-(alpha-Hydroxyethyl)thiamine diphosphate + 2-Oxobutanoate => (S)-2-Aceto-2-hydroxybutanoate + H+ + Thiamine diphosphate  (cytosol)
   Genes: k141_139_26 and k141_57_35 and k141_57_40

10. PDC
   2-(alpha-Hydroxyethyl)thiamine diphosphate <=> Acetaldehyde + Thiamine diphosphate  (cytosol)

11. Acetolactate synthase
   2-(alpha-Hydroxyethyl)thiamine diphosphate + Pyruvate => (S)-2-Acetolactate + H+ + Thiamine diphosphate  (cytosol)
   Genes: k141_139_26 and k141_57_35 and k141_57_40

12. L-aspartate oxidase (deaminating; oxaloacetate)
   L-Aspartate + H2O + O2 => Hydrogen peroxide + H+ + Ammonia + Oxaloacetate  (cytosol)
   Genes: k141_97_16

13. Carbamate kinase
   ATP + CO2 + Ammonia => ADP + Carbamoyl phosphate + H+  (cytosol)
   Genes: k141_192_61

14. CTP synthase (NH3)
   ATP + Ammonia + UTP => ADP + CTP + H+ + Phosphate  (cytosol)
   Genes: k141_41_26

15. Cysteine lyase (nadph)
   L-Cysteine + H+ + NADPH => L-Alanine + Hydrogen sulfide + NADP+  (cytosol)
   Genes: k141_3_33

16. Diaminohydroxyphosphoribosylaminopyrimidine deaminase
   2 5 Diamino 6 hydroxy 4 5 phosphoribosylamino pyrimidine + H2O => 5-Amino-6-(5'-phosphoribosylamino)uracil + Ammonia  (cytosol)
   Genes: k141_172_9

17. FGFT
   N2-Formyl-N1-(5-phospho-D-ribosyl)glycinamide + 2 H+ + 5,6,7,8-Tetrahydrofolate => N1-(5-Phospho-D-ribosyl)glycinamide + H2O + 5,10-Methenyltetrahydrofolate  (cytosol)
   Genes: k141_152_47

18. Fumarate reductase NADH
   Fumarate + H+ + NADH => NAD+ + Succinate  (cytosol)
   Genes: k141_79_29

19. Aldose 1 epimerase
   D-Galactose <=> Alpha D galactose  (cytosol)
   Genes: k141_200_2

20. Galactokinase
   Alpha D galactose + ATP => ADP + Alpha-D-Galactose 1-phosphate + H+  (cytosol)
   Genes: k141_150_30

21. Glutamine synthetase
   ATP + L-Glutamate + Ammonia => ADP + L-Glutamine + Phosphate  (cytosol)
   Genes: k141_17_1 or k141_216_19

22. Glycine oxidase
   Glycine + H2O + O2 => Glyoxylate + Hydrogen peroxide + H+ + Ammonia  (cytosol)
   Genes: k141_204_32

23. Carboxylic acid dissociation
   H+ + Bicarbonate <=> Carbonic acid  (cytosol)
   Genes: none (spontaneous)

24. Histidinol dehydrogenase
   L-Histidinol + NAD+ => 2 H+ + L-Histidinal + NADH  (cytosol)
   Genes: k141_157_89

25. Histidinal dehydrogenase
   H2O + L-Histidinal + NAD+ => H+ + L-Histidine + NADH  (cytosol)
   Genes: k141_157_89

26. Hydroxymethylbilane synthase
   H2O + 4 Porphobilinogen => 4 H+ + Hydroxymethylbilane + 4 Ammonia  (cytosol)
   Genes: k141_157_57

27. 2C-methyl-D-erythritol 2,4 cyclodiphosphate dehydratase (FRDX)
   2-C-methyl-D-erythritol 2,4-cyclodiphosphate + 2 Reduced ferredoxin + H+ => 2 Oxidized ferredoxin + 1-hydroxy-2-methyl-2-(E)-butenyl 4-diphosphate + H2O  (cytosol)
   Genes: k141_172_36

28. Metb1 (rev)
   O Acetyl L homoserine + L-Cysteine <=> Acetate + L-Cystathionine + H+  (cytosol)
   Genes: k141_57_23

29. NADH peroxidase, EC 1.11.1.1
   Hydrogen peroxide + H+ + NADH => 2 H2O + NAD+  (cytosol)
   Genes: k141_80_18 or (k141_130_55 and k141_130_56)

30. Ferredoxin-Nitrite Reductase
   6 Reduced ferredoxin + 7 H+ + Nitrite => 6 Oxidized ferredoxin + 2 H2O + Ammonia  (cytosol)
   Genes: k141_221_37

31. NADH oxidase, EC 1.6.3.1, 1.6.3.3
   H+ + NADH + O2 => Hydrogen peroxide + NAD+  (cytosol)
   Genes: k141_6_47 or k141_80_18 or (k141_75_20 and k141_75_21)

32. L-threonine deaminase
   L-Threonine => 2-Oxobutanoate + H+ + Ammonia  (cytosol)
   Genes: k141_204_75

33. Thymidine kinase GTPThymidine
   GTP + Thymidine => DTMP + GDP + H+  (cytosol)
   Genes: k141_41_30

34. Tryptophan synthase
   C'-(3-Indolyl)-glycerol 3-phosphate => Glyceraldehyde 3-phosphate + Indole  (cytosol)
   Genes: k141_204_191 and k141_204_192

35. Tryptophan synthase
   Indole + L-Serine <=> H2O + L-Tryptophan  (cytosol)
   Genes: k141_204_191 and k141_204_192

36. Aromatic amino acid aminotransferase phenylalanine
   Indolepyruvate + L-Phenylalanine <=> Phenylpyruvate + L-Tryptophan  (cytosol)
   Genes: k141_161_15

37. Aromatic amino acid aminotransferase phenylalanine
   4-Methyl-2-oxopentanoate + L-Phenylalanine <=> L-Leucine + Phenylpyruvate  (cytosol)
   Genes: k141_161_15

38. Aromatic amino acid aminotransferase tryptophan
   4-Methyl-2-oxopentanoate + L-Tryptophan <=> Indolepyruvate + L-Leucine  (cytosol)
   Genes: k141_161_15

39. Aromatic amino acid aminotransferase tryptophan
   (S)-3-Methyl-2-oxopentanoate + L-Tryptophan <=> L-Isoleucine + Indolepyruvate  (cytosol)
   Genes: k141_161_15

40. Aromatic amino acid aminotransferase phenylalanine
   (S)-3-Methyl-2-oxopentanoate + L-Phenylalanine <=> L-Isoleucine + Phenylpyruvate  (cytosol)
   Genes: k141_161_15

41. Aromatic amino acid aminotransferase tyrosine
   (S)-3-Methyl-2-oxopentanoate + L-Tyrosine <=> 3-(4-Hydroxyphenyl)pyruvate + L-Isoleucine  (cytosol)
   Genes: k141_161_15

42. Aromatic amino acid aminotransferase tyrosine
   4-Methyl-2-oxopentanoate + L-Tyrosine <=> 3-(4-Hydroxyphenyl)pyruvate + L-Leucine  (cytosol)
   Genes: k141_161_15

43. Aromatic amino acid aminotransferase tyrosine
   Phenylpyruvate + L-Tyrosine <=> 3-(4-Hydroxyphenyl)pyruvate + L-Phenylalanine  (cytosol)
   Genes: k141_161_15

44. Aromatic amino acid aminotransferase tyrosine
   Indolepyruvate + L-Tyrosine <=> 3-(4-Hydroxyphenyl)pyruvate + L-Tryptophan  (cytosol)
   Genes: k141_161_15

45. L-phenylalanine oxidoreductase (decarboxylating)
   O2 + L-Phenylalanine => CO2 + H2O + 2 Phenylacetamide  (cytosol)

46. Amidase
   H2O + 2 Phenylacetamide => H+ + Ammonia + Phenylacetic acid  (cytosol)
   Genes: k141_130_49

47. Urease
   H2O + Urea => CO2 + 2 Ammonia  (cytosol)
   Genes: k141_89_73 and k141_89_74 and k141_89_75 and k141_89_78

48. Phosphoadenylyl selenate reductase  glutaredoxin
   3'-Phosphoadenylylselenate + Glutaredoxin (reduced) => Glutaredoxin (oxidized) + 2 H+ + Adenosine 3',5'-bisphosphate + Selenite  (cytosol)
   Genes: k141_182_12

49. Glutaredoxin reductase, EC 1.8.4.2
   Glutaredoxin (oxidized) + 2 Reduced glutathione => Glutaredoxin (reduced) + Oxidized glutathione  (cytosol)
   Genes: k141_182_12

Genes: k141_204_11, k141_139_26, k141_57_35, k141_57_40, k141_159_55, k141_182_12, k141_75_9, k141_130_49, k141_86_29, k141_204_186, k141_204_187, k141_97_16, k141_192_61, k141_41_26, k141_3_33, k141_172_9, k141_152_47, k141_79_29, k141_150_30, k141_200_2, k141_17_1, k141_216_19, k141_204_32, k141_157_89, k141_157_57, k141_172_36, k141_57_23, k141_80_18, k141_130_55, k141_130_56, k141_221_37, k141_6_47, k141_75_20, k141_75_21, k141_204_75, k141_41_30, k141_204_191, k141_204_192, k141_89_73, k141_89_74, k141_89_75, k141_89_78, k141_161_15